A KEGG organism pathway
Organism: Sphingopyxis sp. USTB-05 (Prokaryotes > Bacteria > Alphaproteobacteria > Sphingopyxis)
The steps and any description are KEGG's general ones. This genome's genes are matched to them by orthology.
Only part of this genome's gene assignments is listed here.

Interactions and regulation (reference wiring, genes placed by orthology)
* Orthophosphate is linked to the complex of pstA + pstC (relation type not given).
* Alkanesulfonate is linked to the complex of KEC45_05935 [ssuB] + KEC45_05940 [ssuC] + KEC45_05945 [ssuA] (relation type not given).
* Molybdate is linked to modA (relation type not given).
* Lipopolysaccharide is linked to the complex of lptB + lptG + lptF (relation type not given).
* Heme is linked to ccmA (relation type not given).
* Sucrose/Maltose/alpha,alpha-Trehalose is linked to ugpC (relation type not given).

Genes
* modA (KEC45_15795): molybdate transport system substrate-binding protein [K02020]
* pstC (KEC45_06235): phosphate transport system permease protein [K02037]
* pstA (KEC45_06230): phosphate transport system permease protein [K02038]
* ccmA (KEC45_05350): heme exporter protein A [K02193; EC 7.6.2.5]
* lptB (KEC45_18730): lipopolysaccharide export system ATP-binding protein [K06861; EC 7.5.2.5]
* lptF (KEC45_01120): lipopolysaccharide export system permease protein [K07091]
* ftsE (KEC45_19500): cell division transport system ATP-binding protein [K09812]
* ugpC (KEC45_12510): alpha-glucoside transport system ATP-binding protein [K10235]
* lptG (KEC45_01115): lipopolysaccharide export system permease protein [K11720]
* KEC45_17265: type I secretion system permease/ATPase [K12541]
* KEC45_05945: sulfonate transport system substrate-binding protein [K15553]
* KEC45_05940: sulfonate transport system permease protein [K15554]
* KEC45_05935: sulfonate transport system ATP-binding protein [K15555; EC 7.6.2.14]
* KEC45_20485: ABC transporter ATP-binding protein/permease [K24821]

The pathway described above: ABC transporters - Sphingopyxis sp. USTB-05
KEGG pathway spus02010
Class: Environmental Information Processing > Membrane transport

The ATP-binding cassette (ABC) transporters form one of the largest known protein families, and are widespread in bacteria, archaea, and eukaryotes. They couple ATP hydrolysis to active transport of a wide variety of substrates such as ions, sugars, lipids, sterols, peptides, proteins, and drugs. The structure of a prokaryotic ABC transporter usually consists of three components; typically two integral membrane proteins each having six transmembrane segments, two peripheral proteins that bind and hydrolyze ATP, and a periplasmic (or lipoprotein) substrate-binding protein. Many of the genes for the three components form operons as in fact observed in many bacterial and archaeal genomes. On the other hand, in a typical eukaryotic ABC transporter, the membrane spanning protein and the ATP-binding protein are fused, forming a multi-domain protein with the membrane-spanning domain (MSD) and the nucleotide-binding domain (NBD).
